Terpenoid backbone biosynthesis in Sphaerochaeta pleomorpha str. Grapes
Subsystem of KBase model GCF_000236685.1, a genome-scale metabolic model of Sphaerochaeta pleomorpha str. Grapes. It holds 12 reactions and 9 genes.
The model file names no subsystems; reactions are grouped by the subsystem or pathway that their identifiers have in BiGG, VMH, KEGG or MetaCyc, so a group may be only a fragment of its pathway.

1. dimethyallyl diphosphate:NADP+ oxidoreductase (rxn04996_c0), EC 1.17.1.2
   NADPH + H+ + 1-Hydroxy-2-methyl-2-butenyl 4-diphosphate → H2O + NADP + DMAPP  (cytosol)
   Genes: SPIGRAPES_RS10395

2. Dimethylallyl-diphosphate:isopentenyl-diphosphate (rxn01213_c0), EC 2.5.1.1
   Isopentenyldiphosphate + DMAPP → PPi + H+ + Geranyldiphosphate  (cytosol)
   Genes: SPIGRAPES_RS16060

3. Geranyl-diphosphate:isopentenyl-diphosphate geranyltrans-transferase (rxn01466_c0), EC 2.5.1.10
   Isopentenyldiphosphate + Geranyldiphosphate → PPi + H+ + Farnesyldiphosphate  (cytosol)
   Genes: SPIGRAPES_RS16060

4. trans,trans-Farnesyl-diphosphate:isopentenyl-diphosphate farnesyltranstransferase (rxn01486_c0), EC 2.5.1.29
   Isopentenyldiphosphate + Farnesyldiphosphate → PPi + H+ + Geranylgeranyl diphosphate  (cytosol)
   Genes: SPIGRAPES_RS16060 or SPIGRAPES_RS04070

5. Undecaprenyl diphosphate synthase (rxn09345_c0), EC 2.5.1.31
   8 Isopentenyldiphosphate + Farnesyldiphosphate ⇌ 8 PPi + 8 H+ + Bactoprenyl diphosphate  (cytosol)
   Genes: SPIGRAPES_RS03200

6. 1-Deoxy-D-xylulose-5-phosphate isomeroreductase (rxn03958_c0), EC 1.1.1.267
   NADP + 2-C-methyl-D-erythritol4-phosphate ⇌ NADPH + H+ + 1-deoxy-D-xylulose5-phosphate  (cytosol)
   Genes: SPIGRAPES_RS03210

7. 1-hydroxy-2-methyl-2-(E)-butenyl 4-diphosphate reductase (dmpp) (rxn08352_c0), EC 1.17.1.2
   NADH + H+ + 1-Hydroxy-2-methyl-2-butenyl 4-diphosphate → H2O + NAD + DMAPP  (cytosol)
   Genes: SPIGRAPES_RS10395

8. isopentenyl-diphosphate:NAD+ oxidoreductase (rxn08756_c0), EC 1.17.1.2
   NADH + H+ + 1-Hydroxy-2-methyl-2-butenyl 4-diphosphate → H2O + NAD + Isopentenyldiphosphate  (cytosol)
   Genes: SPIGRAPES_RS10395

9. CTP: 2-C-Methyl-D-erythritol 4-phosphate cytidylyltransferase (rxn03907_c0), EC 2.7.7.60
   CTP + 2-C-methyl-D-erythritol4-phosphate ⇌ PPi + 4--cytidine5-diphospho-2-C-methyl-D-erythritol  (cytosol)
   Genes: SPIGRAPES_RS07790 and SPIGRAPES_RS06165

10. ATP:4-(Cytidine 5'-diphospho)-2-C-methyl-D-erythritol 2-phosphotransferase (rxn03908_c0), EC 2.7.1.148
   ATP + 4--cytidine5-diphospho-2-C-methyl-D-erythritol ⇌ ADP + H+ + 2-phospho-4--cytidine5-diphospho-2-C-methyl-D-erythritol  (cytosol)
   Genes: SPIGRAPES_RS15000

11. 2-Phospho-4-(cytidine 5'-diphospho)-2-C-methyl-D-erythritol CMP-lyase (cyclizing) (rxn03910_c0), EC 4.6.1.12
   2-phospho-4--cytidine5-diphospho-2-C-methyl-D-erythritol ⇌ CMP + 2-C-methyl-D-erythritol2-4-cyclodiphosphate  (cytosol)
   Genes: SPIGRAPES_RS06170

12. isopentenyl-diphosphate:NAD(P)+ oxidoreductase (rxn04113_c0), EC 1.17.1.2
   NADPH + H+ + 1-Hydroxy-2-methyl-2-butenyl 4-diphosphate → H2O + NADP + Isopentenyldiphosphate  (cytosol)
   Genes: SPIGRAPES_RS10395

Genes: SPIGRAPES_RS10395, SPIGRAPES_RS16060, SPIGRAPES_RS04070, SPIGRAPES_RS03210, SPIGRAPES_RS06170, SPIGRAPES_RS15000, SPIGRAPES_RS07790, SPIGRAPES_RS06165, SPIGRAPES_RS03200